A KEGG organism pathway
Organism: Cyanobacterium sp. DS4 (Prokaryotes > Bacteria > Cyanobacteriota > Cyanobacterium)
The steps and any description are KEGG's general ones. This genome's genes are matched to them by orthology.
Only part of this genome's gene assignments is listed here.

Reactions:
- Selenate => Adenylyl selenate. ATP + Selenate <=> Diphosphate + Adenylyl selenate (R04929, EC 2.7.7.4). Catalysed by sulfate adenylyltransferase: sat (Dongsha4_12110).
- Selenohomocysteine => L-Selenomethionine. Selenohomocysteine + 5-Methyltetrahydropteroyltri-L-glutamate <=> L-Selenomethionine + Tetrahydropteroyltri-L-glutamate (R09365, EC 2.1.1.13). Catalysed by 5-methyltetrahydrofolate--homocysteine methyltransferase: metH (Dongsha4_14440).
- L-Selenomethionine => Selenomethionyl-tRNA(Met). ATP + L-Selenomethionine + tRNA(Met) <=> AMP + Diphosphate + Selenomethionyl-tRNA(Met) (R04773, EC 6.1.1.10). Catalysed by methionyl-tRNA synthetase: metG (Dongsha4_03350).

Name of this pathway: Selenocompound metabolism - Cyanobacterium sp. DS4
KEGG pathway cyd00450
Class: Metabolism > Metabolism of other amino acids
